Vitamin B6 metabolism in an organism or community that the file does not name
Subsystem of 2014_12_1_keggIDs_in_common (marichards/methanococcus), a genome-scale metabolic model of an organism or community that the file does not name. It holds 3 reactions and 3 genes.
The model file names no subsystems; reactions are grouped by the subsystem or pathway that their identifiers have in BiGG, VMH, KEGG or MetaCyc, so a group may be only a fragment of its pathway.

reaction | equation | compartment | EC | gene rule | PMID
O-Phospho-4-hydroxy-L-threonine phospho-lyase (adding water) | H2O + 4-Phosphonooxy-threonine -> H + Phosphate + 4-Hydroxy-L-threonine | cytosol | 4.2.3.1 | mmp0135 | -
rxn05144 | L-Glutamine + Glyceraldehyde3-phosphate + D-Ribulose5-phosphate -> 2 H + 3 H2O + Phosphate + L-Glutamate + Pyridoxal_phosphate | cytosol | - | mmp0103 or mmp1656 | -
rxn05116 | H + 2-Amino-3-oxo-4-phosphonooxybutyrate -> CO2 + 3-Amino-2-oxopropyl_phosphate | cytosol | - | - | -

Genes: mmp0135, mmp0103, mmp1656